One subsystem of GCA_013393365.1 (dienerlab/2026_strain_course), a genome-scale metabolic model of an organism or community that the file does not name: 5 reactions and 2 genes.

1. Uroporphyrinogen-III carboxy-lyase, EC 4.1.1.37
   4 H+ + UroporphyrinogenIII → 4 CO2 + CoproporphyrinogenIII  (cytosol)
   Genes: AP022321_1_202

2. Protoporphyrinogen-IX:oxygen oxidoreductase, EC 1.3.3.4
   3 O2 + 2 ProtoporphyrinogenIX → 6 H2O + 2 Protoporphyrin  (cytosol)
   Genes: AP022321_1_204

3. Uroporphyrinogen I carboxy-lyase, EC 4.1.1.37
   4 H+ + UroporphyrinogenI → 4 CO2 + CoproporphyrinogenI  (cytosol)
   Genes: AP022321_1_202

4. protoporphyrinogen oxidase (aerobic), EC 1.3.3.4
   1.5 O2 + ProtoporphyrinogenIX → 3 H2O + Protoporphyrin  (cytosol)
   Genes: AP022321_1_204

5. protoporphyrinogen oxidase (anaerobic), EC 1.3.3.4
   3 Fumarate + ProtoporphyrinogenIX → 3 Succinate + Protoporphyrin  (cytosol)
   Genes: AP022321_1_204

Subsystem: heme b biosynthesis I (aerobic)